catechol degradation to beta-ketoadipate in an organism or community that the file does not name
Subsystem of metacyc_16_0_correct_with_REVERSE (sthiele/pyasp), a genome-scale metabolic model of an organism or community that the file does not name. It holds 3 reactions.
The model file names no subsystems; reactions are grouped by the subsystem or pathway that their identifiers have in BiGG, VMH, KEGG or MetaCyc, so a group may be only a fragment of its pathway.

1. Catechol:oxygen 1,2-oxidoreductase(decyclizing) (CATECHOL-12-DIOXYGENASE-RXN)
   catechol: C6H6O2 + oxygen: O2 -> 2 H+: H + cis,cis-muconate: C6H4O4  (CCO-CYTOSOL)

2. 2,5-Dihydro-5-oxofuran-2-acetate lyase (decyclizing) (MUCONATE-CYCLOISOMERASE-RXN)
   H+: H + cis,cis-muconate: C6H4O4 -> muconolactone: C6H5O4  (CCO-CYTOSOL)

3. 2-Oxo-2,5-dihydrofuran-5-acetate delta3-delat2-isomerase (MUCONOLACTONE-DELTA-ISOMERASE-RXN)
   muconolactone: C6H5O4 -> 3-oxoadipate enol lactone: C6H5O4  (CCO-CYTOSOL)